# GPI transamidase component PIG-S (gene PIGS, UniProt Q96S52, HMDBP07330, locus 17p13.2); also called Phosphatidylinositol-glycan biosynthesis class S protein (part 1 of 2)

Organism: Homo sapiens
Type: enzyme
Location: Endoplasmic reticulum membrane; Multi-pass membrane protein
General function: Involved in protein binding
Specific function: Component of the GPI transamidase complex. Essential for transfer of GPI to proteins, particularly for formation of carbonyl intermediates
Domains: PIG-S (PF10510)

## Associated metabolites
Phosphatidylinositol-3,4,5-trisphosphate; PI(16:0/16:0); PI(16:0/16:1(9Z)); PI(16:0/16:2(9Z,12Z)); PI(16:0/18:0); PI(16:0/18:1(11Z)); PI(16:0/18:1(9Z)); PI(16:0/18:2(9Z,12Z)); PI(16:0/20:0); PI(16:0/20:2(11Z,14Z)); PI(16:0/20:3(5Z,8Z,11Z)); PI(16:0/20:3(8Z,11Z,14Z)); PI(16:0/20:4(5Z,8Z,11Z,14Z)); PI(16:0/20:4(8Z,11Z,14Z,17Z)); PI(16:0/22:2(13Z,16Z)); PI(16:0/22:3(10Z,13Z,16Z)); PI(16:0/22:4(10Z,13Z,16Z,19Z)); PI(16:0/22:4(7Z,10Z,13Z,16Z)); PI(16:0/22:5(4Z,7Z,10Z,13Z,16Z)); PI(16:0/22:5(7Z,10Z,13Z,16Z,19Z)); PI(16:1(9Z)/16:0); PI(16:1(9Z)/16:1(9Z)); PI(16:1(9Z)/18:0); PI(16:1(9Z)/18:1(11Z)); PI(16:1(9Z)/18:1(9Z)); PI(16:2(9Z,12Z)/16:0); PI(16:2(9Z,12Z)/18:0); PI(16:2(9Z,12Z)/22:3(10Z,13Z,16Z)); PI(18:0/16:0); PI(18:0/16:1(9Z)); PI(18:0/16:2(9Z,12Z)); PI(18:0/18:0); PI(18:0/18:2(9Z,12Z)); PI(18:0/18:3(6Z,9Z,12Z)); PI(18:0/18:3(9Z,12Z,15Z)); PI(18:0/20:2(11Z,14Z)); PI(18:0/20:3(5Z,8Z,11Z)); PI(18:0/20:3(8Z,11Z,14Z)); PI(18:0/20:4(5Z,8Z,11Z,14Z)); PI(18:0/20:4(8Z,11Z,14Z,17Z)); PI(18:0/22:4(10Z,13Z,16Z,19Z)); PI(18:0/22:4(7Z,10Z,13Z,16Z)); PI(18:0/22:5(4Z,7Z,10Z,13Z,16Z)); PI(18:0/22:5(7Z,10Z,13Z,16Z,19Z)); PI(18:0/22:6(4Z,7Z,10Z,13Z,16Z,19Z)); PI(18:1(11Z)/16:0); PI(18:1(11Z)/16:1(9Z)); PI(18:1(11Z)/18:1(11Z)); PI(18:1(11Z)/18:1(9Z)); PI(18:1(11Z)/18:2(9Z,12Z)); PI(18:1(11Z)/18:3(6Z,9Z,12Z)); PI(18:1(11Z)/18:3(9Z,12Z,15Z)); PI(18:1(11Z)/20:1(11Z)); PI(18:1(11Z)/20:3(5Z,8Z,11Z)); PI(18:1(11Z)/20:3(8Z,11Z,14Z)); PI(18:1(11Z)/20:4(5Z,8Z,11Z,14Z)); PI(18:1(11Z)/20:4(8Z,11Z,14Z,17Z)); PI(18:1(9Z)/16:0); PI(18:1(9Z)/16:1(9Z)); PI(18:1(9Z)/18:1(11Z)); PI(18:1(9Z)/18:1(9Z)); PI(18:1(9Z)/18:2(9Z,12Z)); PI(18:1(9Z)/18:3(6Z,9Z,12Z)); PI(18:1(9Z)/18:3(9Z,12Z,15Z)); PI(18:1(9Z)/20:1(11Z)); PI(18:1(9Z)/20:3(5Z,8Z,11Z)); PI(18:1(9Z)/20:3(8Z,11Z,14Z)); PI(18:1(9Z)/20:4(5Z,8Z,11Z,14Z)); PI(18:1(9Z)/20:4(8Z,11Z,14Z,17Z)); PI(18:2(9Z,12Z)/16:0); PI(18:2(9Z,12Z)/18:0); PI(18:2(9Z,12Z)/18:1(11Z)); PI(18:2(9Z,12Z)/18:1(9Z)); PI(18:2(9Z,12Z)/18:2(9Z,12Z)); PI(18:2(9Z,12Z)/20:0); PI(18:2(9Z,12Z)/20:1(11Z)); PI(18:2(9Z,12Z)/20:2(11Z,14Z)); PI(18:2(9Z,12Z)/20:3(5Z,8Z,11Z)); PI(18:2(9Z,12Z)/20:3(8Z,11Z,14Z)); PI(18:2(9Z,12Z)/22:2(13Z,16Z)); PI(18:2(9Z,12Z)/22:3(10Z,13Z,16Z)); PI(18:3(6Z,9Z,12Z)/18:0); PI(18:3(6Z,9Z,12Z)/18:1(11Z)); PI(18:3(6Z,9Z,12Z)/18:1(9Z)); PI(18:3(6Z,9Z,12Z)/22:3(10Z,13Z,16Z)); PI(18:3(9Z,12Z,15Z)/18:0); PI(18:3(9Z,12Z,15Z)/18:1(11Z)); PI(18:3(9Z,12Z,15Z)/18:1(9Z)); PI(18:3(9Z,12Z,15Z)/22:3(10Z,13Z,16Z)); PI(20:0/16:0); PI(20:0/18:2(9Z,12Z)); PI(20:0/20:3(8Z,11Z,14Z)); PI(20:0/20:4(5Z,8Z,11Z,14Z)); PI(20:1(11Z)/18:1(11Z)); PI(20:1(11Z)/18:1(9Z)); PI(20:1(11Z)/18:2(9Z,12Z)); PI(20:1(11Z)/20:4(5Z,8Z,11Z,14Z)); PI(20:1(11Z)/20:4(8Z,11Z,14Z,17Z)); PI(20:2(11Z,14Z)/16:0); PI(20:2(11Z,14Z)/18:0); PI(20:2(11Z,14Z)/18:2(9Z,12Z)); PI(20:2(11Z,14Z)/20:2(11Z,14Z)); PI(20:3(5Z,8Z,11Z)/16:0); PI(20:3(5Z,8Z,11Z)/18:0); PI(20:3(5Z,8Z,11Z)/18:1(11Z)); PI(20:3(5Z,8Z,11Z)/18:1(9Z)); PI(20:3(5Z,8Z,11Z)/18:2(9Z,12Z)); PI(20:3(5Z,8Z,11Z)/20:3(5Z,8Z,11Z)); PI(20:3(5Z,8Z,11Z)/20:3(8Z,11Z,14Z)); PI(20:3(8Z,11Z,14Z)/16:0); PI(20:3(8Z,11Z,14Z)/18:0); PI(20:3(8Z,11Z,14Z)/18:1(11Z)); PI(20:3(8Z,11Z,14Z)/18:1(9Z)); PI(20:3(8Z,11Z,14Z)/18:2(9Z,12Z)); PI(20:3(8Z,11Z,14Z)/20:3(5Z,8Z,11Z)); PI(20:3(8Z,11Z,14Z)/20:3(8Z,11Z,14Z)); PI(20:4(5Z,8Z,11Z,14Z)/16:0); PI(20:4(5Z,8Z,11Z,14Z)/18:0); PI(20:4(5Z,8Z,11Z,14Z)/18:1(11Z)); PI(20:4(5Z,8Z,11Z,14Z)/18:1(9Z)); PI(20:4(5Z,8Z,11Z,14Z)/20:0); PI(20:4(5Z,8Z,11Z,14Z)/20:1(11Z)); PI(20:4(8Z,11Z,14Z,17Z)/16:0); PI(20:4(8Z,11Z,14Z,17Z)/18:0); PI(20:4(8Z,11Z,14Z,17Z)/18:1(11Z)); PI(20:4(8Z,11Z,14Z,17Z)/18:1(9Z)); PI(20:4(8Z,11Z,14Z,17Z)/20:0); PI(20:4(8Z,11Z,14Z,17Z)/20:1(11Z)); PI(22:2(13Z,16Z)/16:0); PI(22:2(13Z,16Z)/18:2(9Z,12Z)); PI(22:3(10Z,13Z,16Z)/16:0); PI(22:3(10Z,13Z,16Z)/16:2(9Z,12Z)); PI(22:3(10Z,13Z,16Z)/18:2(9Z,12Z)); PI(22:3(10Z,13Z,16Z)/18:3(6Z,9Z,12Z)); PI(22:3(10Z,13Z,16Z)/18:3(9Z,12Z,15Z)); PI(22:4(10Z,13Z,16Z,19Z)/16:0); PI(22:4(10Z,13Z,16Z,19Z)/18:0); PI(22:4(7Z,10Z,13Z,16Z)/16:0); PI(22:4(7Z,10Z,13Z,16Z)/18:0); PI(22:5(4Z,7Z,10Z,13Z,16Z)/16:0); PI(22:5(4Z,7Z,10Z,13Z,16Z)/18:0); PI(22:5(7Z,10Z,13Z,16Z,19Z)/16:0); PI(22:5(7Z,10Z,13Z,16Z,19Z)/18:0); PI(22:6(4Z,7Z,10Z,13Z,16Z,19Z)/18:0); PIP(16:0/22:4(10Z,13Z,16Z,19Z)); PIP(16:0/18:0); PIP(16:0/18:1(11Z)); PIP[3'](16:0/18:1(9Z)); PIP(16:0/18:2(9Z,12Z)); PIP(16:0/20:1(11Z)); PIP(16:0/20:2(11Z,14Z)); PIP(16:0/20:3(5Z,8Z,11Z)); PIP(16:0/20:3(8Z,11Z,14Z)); PIP(16:0/20:4(5Z,8Z,11Z,14Z)); PIP(16:0/20:4(8Z,11Z,14Z,17Z)); PIP(16:0/22:2(13Z,16Z)); PIP(16:0/22:4(7Z,10Z,13Z,16Z)); PIP(16:0/22:5(4Z,7Z,10Z,13Z,16Z)); PIP(16:0/22:5(7Z,10Z,13Z,16Z,19Z)); PIP(16:1(9Z)/16:1(9Z)); PIP(16:1(9Z)/18:0); PIP(16:1(9Z)/18:1(11Z)); PIP(16:1(9Z)/18:1(9Z)); PIP(16:2(9Z,12Z)/16:0); PIP(16:2(9Z,12Z)/18:0); PIP(16:2(9Z,12Z)/22:3(10Z,13Z,16Z)); PIP(18:0/16:0); PIP(18:0/16:1(9Z)); PIP(18:0/16:2(9Z,12Z)); PIP(18:0/18:1(11Z)); PIP(18:0/18:1(9Z)); PIP(18:0/18:2(9Z,12Z)); PIP(18:0/18:3(6Z,9Z,12Z)); PIP(18:0/18:3(9Z,12Z,15Z)); PIP(18:0/20:3(5Z,8Z,11Z)); PIP(18:0/20:3(8Z,11Z,14Z)); PIP(18:0/20:4(5Z,8Z,11Z,14Z)); PIP(18:0/20:4(8Z,11Z,14Z,17Z)); PIP(18:1(11Z)/16:0); PIP(18:1(11Z)/16:1(9Z)); PIP(18:1(11Z)/18:0); PIP(18:1(11Z)/18:1(11Z)); PIP(18:1(11Z)/18:1(9Z)); PIP(18:1(11Z)/18:2(9Z,12Z)); PIP(18:1(11Z)/18:3(6Z,9Z,12Z)); PIP(18:1(11Z)/20:3(5Z,8Z,11Z)); PIP(18:1(11Z)/20:3(8Z,11Z,14Z)); PIP(18:1(11Z)/20:4(5Z,8Z,11Z,14Z)); PIP(18:1(11Z)/20:4(8Z,11Z,14Z,17Z)); PIP(18:1(15Z)/20:1(11Z)); PIP(18:1(9Z)/16:0); PIP(18:1(9Z)/16:1(9Z)); PIP(18:1(9Z)/18:0); PIP(18:1(9Z)/18:1(11Z)); PIP(18:1(9Z)/18:1(9Z)); PIP(18:1(9Z)/18:2(9Z,12Z)); PIP(18:1(9Z)/20:1(11Z)); PIP(18:1(9Z)/20:3(5Z,8Z,11Z)); PIP(18:1(9Z)/20:3(8Z,11Z,14Z)); PIP(18:1(9Z)/20:4(5Z,8Z,11Z,14Z)); PIP(18:1(9Z)/20:4(8Z,11Z,14Z,17Z)); PIP(18:1(9Z)/18:3(6Z,9Z,12Z)); PIP(18:2(9Z,12Z)/16:0); PIP(18:2(9Z,12Z)/18:0); PIP(18:2(9Z,12Z)/18:1(11Z)); PIP(18:2(9Z,12Z)/18:1(9Z)); PIP(18:2(9Z,12Z)/18:2(9Z,12Z)); PIP(18:2(9Z,12Z)/20:0); PIP(18:2(9Z,12Z)/20:1(11Z)); PIP(18:2(9Z,12Z)/20:2(11Z,14Z)); PIP(18:2(9Z,12Z)/20:3(5Z,8Z,11Z)); PIP(18:2(9Z,12Z)/20:3(8Z,11Z,14Z)); PIP(18:3(6Z,9Z,12Z)/18:0); PIP(18:3(6Z,9Z,12Z)/18:1(11Z)); PIP(18:3(6Z,9Z,12Z)/18:1(9Z)); PIP(18:3(9Z,12Z,15Z)/18:0); PIP(20:0/18:2(9Z,12Z)); PIP(20:1(11Z)/16:0); PIP(20:1(11Z)/18:1(11Z)); PIP(20:1(11Z)/18:1(9Z)); PIP(20:1(11Z)/18:2(9Z,12Z)); PIP(20:2(11Z,14Z)/18:0); PIP(20:2(11Z,14Z)/16:0); PIP(20:2(11Z,14Z)/18:2(9Z,12Z)); PIP(20:3(5Z,8Z,11Z)/16:0); PIP(20:3(5Z,8Z,11Z)/18:0); PIP(20:3(5Z,8Z,11Z)/18:1(11Z)); PIP(20:3(5Z,8Z,11Z)/18:1(9Z)); PIP(20:3(5Z,8Z,11Z)/18:2(9Z,12Z)); PIP(20:3(8Z,11Z,14Z)/16:0); PIP(20:3(8Z,11Z,14Z)/18:0); PIP(20:3(8Z,11Z,14Z)/18:1(11Z)); PIP(20:3(8Z,11Z,14Z)/18:1(9Z)); PIP(20:3(8Z,11Z,14Z)/18:2(9Z,12Z)); PIP(20:4(5Z,8Z,11Z,14Z)/16:0); PIP(20:4(5Z,8Z,11Z,14Z)/18:0); PIP(20:4(5Z,8Z,11Z,14Z)/18:1(11Z)); PIP(20:4(5Z,8Z,11Z,14Z)/18:1(9Z)); PIP(20:4(8Z,11Z,14Z,17Z)/16:0); PIP(20:4(8Z,11Z,14Z,17Z)/18:0); PIP(20:4(8Z,11Z,14Z,17Z)/18:1(11Z)); PIP(20:4(8Z,11Z,14Z,17Z)/18:1(9Z)); PIP(22:2(13Z,16Z)/16:0); PIP(22:3(10Z,13Z,16Z)/16:2(9Z,12Z)); PIP(22:4(10Z,13Z,16Z,19Z)/16:0); PIP(22:4(7Z,10Z,13Z,16Z)/16:0); PIP(22:5(4Z,7Z,10Z,13Z,16Z)/16:0); PIP(22:5(7Z,10Z,13Z,16Z,19Z)/16:0); PIP2(16:0/16:0); PIP2(16:0/16:1(9Z)); PIP2(16:0/16:2(9Z,12Z)); PIP2(16:0/18:0); PIP2(16:0/18:1(11Z)); PIP2(16:0/18:1(9Z)); PIP2(16:0/18:2(9Z,12Z)); PIP2(16:0/20:1(11Z)); PIP2(16:0/20:2(11Z,14Z)); PIP2(16:0/20:3(5Z,8Z,11Z)); PIP2(16:0/20:3(8Z,11Z,14Z)); PIP2(16:0/20:4(5Z,8Z,11Z,14Z)); PIP2(16:0/20:4(8Z,11Z,14Z,17Z)); PIP2(16:0/22:2(13Z,16Z)); PIP2(16:0/22:3(10Z,13Z,16Z)); PIP2(16:0/22:4(10Z,13Z,16Z,19Z)); PIP2(16:0/22:4(7Z,10Z,13Z,16Z)); PIP2(16:0/22:5(4Z,7Z,10Z,13Z,16Z)); PIP2(16:0/22:5(7Z,10Z,13Z,16Z,19Z)); PIP2(16:1(9Z)/16:0); PIP2(16:1(9Z)/16:1(9Z)); PIP2(16:1(9Z)/18:0); PIP2(16:1(9Z)/18:1(11Z)); PIP2(16:1(9Z)/18:1(9Z)); PIP2(16:2(9Z,12Z)/16:0); PIP2(16:2(9Z,12Z)/18:0); PIP2(16:2(9Z,12Z)/22:3(10Z,13Z,16Z)); PIP2(18:0/16:0); PIP2(18:0/16:1(9Z)); PIP2(18:0/16:2(9Z,12Z)); PIP2(18:0/18:1(11Z)); PIP2(18:0/18:1(9Z)); PIP2(18:0/18:2(9Z,12Z)); PIP2(18:0/18:3(6Z,9Z,12Z)); PIP2(18:0/18:3(9Z,12Z,15Z)); PIP2(18:0/20:2(11Z,14Z)); PIP2(18:0/20:3(5Z,8Z,11Z)); PIP2(18:0/20:3(8Z,11Z,14Z)); PIP2(18:0/20:4(5Z,8Z,11Z,14Z)); PIP2(18:0/20:4(8Z,11Z,14Z,17Z)); PIP2(18:1(11Z)/16:0); PIP2(18:1(11Z)/16:1(9Z)); PIP2(18:1(11Z)/18:0); PIP2(18:1(11Z)/18:1(11Z)); PIP2(18:1(11Z)/18:1(9Z)); PIP2(18:1(11Z)/18:2(9Z,12Z)); PIP2(18:1(11Z)/18:3(6Z,9Z,12Z)); PIP2(18:1(11Z)/18:3(9Z,12Z,15Z)); PIP2(18:1(11Z)/20:1(11Z)); PIP2(18:1(11Z)/20:3(5Z,8Z,11Z)); PIP2(18:1(11Z)/20:3(8Z,11Z,14Z)); PIP2(18:1(11Z)/20:4(5Z,8Z,11Z,14Z)); PIP2(18:1(11Z)/20:4(8Z,11Z,14Z,17Z)); PIP2(18:1(9Z)/16:0); PIP2(18:1(9Z)/16:1(9Z)); PIP2(18:1(9Z)/18:0); PIP2(18:1(9Z)/18:1(11Z)); PIP2(18:1(9Z)/18:1(9Z)); PIP2(18:1(9Z)/18:2(9Z,12Z)); PIP2(18:1(9Z)/18:3(6Z,9Z,12Z)); PIP2(18:1(9Z)/18:3(9Z,12Z,15Z)); PIP2(18:1(9Z)/20:1(11Z)); PIP2(18:1(9Z)/20:3(5Z,8Z,11Z)); PIP2(18:1(9Z)/20:3(8Z,11Z,14Z)); PIP2(18:1(9Z)/20:4(5Z,8Z,11Z,14Z)); PIP2(18:1(9Z)/20:4(8Z,11Z,14Z,17Z)); PIP2(18:2(9Z,12Z)/16:0); PIP2(18:2(9Z,12Z)/18:0); PIP2(18:2(9Z,12Z)/18:1(11Z)); PIP2(18:2(9Z,12Z)/18:1(9Z)); PIP2(18:2(9Z,12Z)/18:2(9Z,12Z)); PIP2(18:2(9Z,12Z)/20:0); PIP2(18:2(9Z,12Z)/20:1(11Z)); PIP2(18:2(9Z,12Z)/20:2(11Z,14Z)); PIP2(18:2(9Z,12Z)/20:3(5Z,8Z,11Z)); PIP2(18:2(9Z,12Z)/20:3(8Z,11Z,14Z)); PIP2(18:3(6Z,9Z,12Z)/18:0); PIP2(18:3(6Z,9Z,12Z)/18:1(11Z)); PIP2(18:3(6Z,9Z,12Z)/18:1(9Z)); PIP2(18:3(9Z,12Z,15Z)/18:0); PIP2(18:3(9Z,12Z,15Z)/18:1(11Z)); PIP2(18:3(9Z,12Z,15Z)/18:1(9Z)); PIP2(20:0/18:2(9Z,12Z)); PIP2(20:1(11Z)/16:0); PIP2(20:1(11Z)/18:1(11Z)); PIP2(20:1(11Z)/18:1(9Z)); PIP2(20:1(11Z)/18:2(9Z,12Z)); PIP2(20:2(11Z,14Z)/16:0); PIP2(20:2(11Z,14Z)/18:0); PIP2(20:2(11Z,14Z)/18:2(9Z,12Z)); PIP2(20:3(5Z,8Z,11Z)/16:0); PIP2(20:3(5Z,8Z,11Z)/18:0); PIP2(20:3(5Z,8Z,11Z)/18:1(11Z)); PIP2(20:3(5Z,8Z,11Z)/18:1(9Z)); PIP2(20:3(5Z,8Z,11Z)/18:2(9Z,12Z)); PIP2(20:3(8Z,11Z,14Z)/16:0); PIP2(20:3(8Z,11Z,14Z)/18:0); PIP2(20:3(8Z,11Z,14Z)/18:1(11Z)); PIP2(20:3(8Z,11Z,14Z)/18:1(9Z)); PIP2(20:3(8Z,11Z,14Z)/18:2(9Z,12Z)); PIP2(20:4(5Z,8Z,11Z,14Z)/16:0); PIP2(20:4(5Z,8Z,11Z,14Z)/18:0); PIP2(20:4(5Z,8Z,11Z,14Z)/18:1(11Z)); PIP2(20:4(5Z,8Z,11Z,14Z)/18:1(9Z)); PIP2(20:4(8Z,11Z,14Z,17Z)/16:0); PIP2(20:4(8Z,11Z,14Z,17Z)/18:0); PIP2(20:4(8Z,11Z,14Z,17Z)/18:1(11Z)); PIP2(20:4(8Z,11Z,14Z,17Z)/18:1(9Z)); PIP2(22:2(13Z,16Z)/16:0); PIP2(22:3(10Z,13Z,16Z)/16:0); PIP2(22:3(10Z,13Z,16Z)/16:2(9Z,12Z)); PIP2(22:4(10Z,13Z,16Z,19Z)/16:0); PIP2(22:4(7Z,10Z,13Z,16Z)/16:0); PIP2(22:5(4Z,7Z,10Z,13Z,16Z)/16:0); PIP2(22:5(7Z,10Z,13Z,16Z,19Z)/16:0); PIP3(16:0/16:0); PIP3(16:0/16:1(9Z)); PIP3(16:0/18:1(11Z)); PIP3(16:0/18:1(9Z)); PIP3(18:0/16:1(9Z)); PIP3(18:0/18:1(11Z)); PIP3(18:0/18:1(9Z)); PIP3(18:1(11Z)/18:1(11Z)); PIP3(18:1(11Z)/18:1(9Z)); PIP3(18:1(11Z)/20:3(5Z,8Z,11Z)); PIP3(18:1(11Z)/20:3(8Z,11Z,14Z)); PIP3(18:1(9Z)/18:1(11Z)); PIP3(18:1(9Z)/18:1(9Z)); PIP3(18:1(9Z)/20:3(5Z,8Z,11Z)); PIP3(18:1(9Z)/20:3(8Z,11Z,14Z)); PIP3(18:2(9Z,12Z)/20:1(11Z)); Cer(d18:1/12:0); Cer(d18:1/18:1(9Z)); Cer(d18:1/16:0); Cer(d18:1/18:0); Cer(d18:1/20:0); Cer(d18:1/22:0); Cer(d18:1/24:1(15Z)); Cer(d18:1/26:0); Cer(d18:1/24:0); Cer(d18:1/25:0); Cer(t18:0/16:0); Cer(d18:1/23:0); Cer(d18:0/12:0); Cer(d18:0/14:0); Cer(d18:0/16:0); Cer(d18:0/18:0); Cer(d18:0/18:1(11Z)); Cer(d18:0/18:1(9Z)); Cer(d18:0/20:0); Cer(d18:0/22:0); Cer(d18:0/22:1(13Z)); Cer(d18:0/23:0); Cer(d18:0/24:0); Cer(d18:0/24:1(15Z)); Cer(d18:0/25:0); Cer(d18:0/26:0); Cer(d18:0/26:1(17Z)); Cer(d18:1/14:0); Cer(d18:1/18:1(11Z)); Cer(d18:1/22:1(13Z)); Sphingosine; Sphingosine 1-phosphate; Glucosylsphingosine; Galactosylsphingosine; Phytosphingosine; Phytosphingosine-1-P; Sphinganine; Sphinganine 1-phosphate; 3-Dehydrosphinganine; 3-O-Sulfogalactosylceramide (d18:1/24:0); Galabiosylceramide (d18:1/9Z-18:1); Galabiosylceramide (d18:1/16:0); Galabiosylceramide (d18:1/18:0); Galabiosylceramide (d18:1/20:0); Galabiosylceramide (d18:1/22:0); Galabiosylceramide (d18:1/24:1(15Z)); Galabiosylceramide (d18:1/26:1(17Z)); Galabiosylceramide (d18:1/26:0); Galabiosylceramide (d18:1/24:0); Galabiosylceramide (d18:1/25:0); LacCer(d18:1/12:0); LacCer(d18:1/24:1(15Z)); LacCer(d18:1/26:1(17Z)); LacCer(d18:1/26:0); LacCer(d18:1/25:0); Trihexosylceramide (d18:1/12:0); Trihexosylceramide (d18:1/9Z-18:1); Trihexosylceramide (d18:1/16:0); Trihexosylceramide (d18:1/18:0); Trihexosylceramide (d18:1/20:0); Trihexosylceramide (d18:1/22:0); Trihexosylceramide (d18:1/24:1(15Z)); Trihexosylceramide (d18:1/26:1(17Z)); Trihexosylceramide (d18:1/24:0); Trihexosylceramide (d18:1/25:0); Tetrahexosylceramide (d18:1/12:0); Tetrahexosylceramide (d18:1/9Z-18:1); Tetrahexosylceramide (d18:1/16:0); Tetrahexosylceramide (d18:1/18:0); Tetrahexosylceramide (d18:1/20:0); Tetrahexosylceramide (d18:1/22:0); Tetrahexosylceramide (d18:1/24:1(15Z)); Tetrahexosylceramide (d18:1/26:1(17Z)); Tetrahexosylceramide (d18:1/26:0); Tetrahexosylceramide (d18:1/24:0); Tetrahexosylceramide (d18:1/25:0); GlcCer(d18:1/12:0); GlcCer(d18:1/9Z-18:1); GlcCer(d18:1/16:0); GlcCer(d18:1/18:0); GlcCer(d18:1/20:0); GlcCer(d18:1/22:0); GlcCer(d18:1/24:1(15Z)); GlcCer(d18:1/26:1(17Z)); GlcCer(d18:1/26:0); GlcCer(d18:1/24:0); GlcCer(d18:1/25:0); LacCer(d18:1/16:0); Dihydroceramide; Galactosylceramide (d18:1/16:0); Galactosylceramide (d18:1/18:0); Galactosylceramide (d18:1/20:0); Galactosylceramide (d18:1/22:0); Galactosylceramide (d18:1/24:1(15Z)); Galactosylceramide (d18:1/26:1(17Z)); Galactosylceramide (d18:1/18:1(9Z)); LacCer(d18:1/18:0); Lactosyceramide (d18:1/18:1(9Z)); LacCer(d18:1/22:0); LacCer(d18:1/24:0); Inositol-P-ceramide